iHN637_CO2 (FrekMown/chemocobra): Pentose phosphate pathway
Organism: an organism or community that the file does not name
9 reactions and 14 genes.
The model file names no subsystems; reactions are grouped by the subsystem or pathway that their identifiers have in BiGG, VMH, KEGG or MetaCyc, so a group may be only a fragment of its pathway.

1. 2-dehydro-3-deoxy-phosphogluconate aldolase (EDA), EC 4.1.2.14, 4.1.2.55
   2-Dehydro-3-deoxy-D-gluconate 6-phosphate -> Glyceraldehyde 3-phosphate + Pyruvate  (cytosol)
   Genes: CLJU_RS05705 or CLJU_RS06680

2. Transaldolase (TALA), EC 2.2.1.2
   Glyceraldehyde 3-phosphate + Sedoheptulose 7-phosphate <-> D-Erythrose 4-phosphate + D-Fructose 6-phosphate  (cytosol)
   Genes: CLJU_RS12790 or CLJU_RS19520

3. Sedoheptulose 1,7-bisphosphate D-glyceraldehyde-3-phosphate-lyase (FBA3), EC 4.1.2, 4.1.2.13
   Sedoheptulose 1,7-bisphosphate <-> Dihydroxyacetone phosphate + D-Erythrose 4-phosphate  (cytosol)
   Genes: CLJU_RS00320

4. Transketolase (TKT2), EC 2.2.1.1
   D-Erythrose 4-phosphate + D-Xylulose 5-phosphate <-> D-Fructose 6-phosphate + Glyceraldehyde 3-phosphate  (cytosol)
   Genes: (CLJU_RS01495 and CLJU_RS01500) or (CLJU_RS12720 and CLJU_RS12725)

5. Transketolase (TKT1), EC 2.2.1.1
   Alpha-D-Ribose 5-phosphate + D-Xylulose 5-phosphate <-> Glyceraldehyde 3-phosphate + Sedoheptulose 7-phosphate  (cytosol)
   Genes: (CLJU_RS01495 and CLJU_RS01500) or (CLJU_RS12720 and CLJU_RS12725)

6. Phosphofructokinase (s7p) (PFK_3), EC 2.7.1, 2.7.1.11
   ATP + Sedoheptulose 7-phosphate -> ADP + H+ + Sedoheptulose 1,7-bisphosphate  (cytosol)
   Genes: CLJU_RS01590 or CLJU_RS12705

7. Phosphogluconate dehydrogenase (GND), EC 1.1.1.351, 1.1.1.44
   6-Phospho-D-gluconate + NADP+ -> CO2 + NADPH + D-Ribulose 5-phosphate  (cytosol)
   Genes: CLJU_RS05685

8. Ribulose 5-phosphate 3-epimerase (RPE), EC 5.1.3.1
   D-Ribulose 5-phosphate <-> D-Xylulose 5-phosphate  (cytosol)
   Genes: CLJU_RS06205

9. Ribose-5-phosphate isomerase (RPI), EC 5.3.1.6
   Alpha-D-Ribose 5-phosphate <-> D-Ribulose 5-phosphate  (cytosol)
   Genes: CLJU_RS01130

Genes: CLJU_RS05705, CLJU_RS06680, CLJU_RS00320, CLJU_RS05685, CLJU_RS01590, CLJU_RS12705, CLJU_RS06205, CLJU_RS01130, CLJU_RS12790, CLJU_RS19520, CLJU_RS01495, CLJU_RS01500, CLJU_RS12720, CLJU_RS12725